One subsystem of Path2Models BMID000000141094, a genome-scale metabolic model of Burkholderia cepacia (strain J2315 / LMG 16656): 3 reactions and 7 genes.
The model assigns no subsystems; reactions are grouped by the KEGG pathway of their KEGG reaction, so a group may be only a fragment of its pathway. Arrows are two-way because the pipeline did not curate directions.

1. 1-Acyl-glycerone-3-phosphate:long-chain-alcohol O-3-phospho-2-oxopropanyltransferase, EC 2.5.1.26
   1-acylglycerone 3-phosphate + fatty alcohol <=> Long-chain acid anion + O-alkylglycerone phosphate  (intracellular)
   Genes: BCAM1106
   KEGG R04311

2. Plasmenylethanolamine ethanolamine phosphohydrolase, EC 3.1.4.3
   H(+) + phosphoethanolamine + 1-O-(alk-1-enyl)-2-O-acylglycerol <=> 1-(alk-1-enyl)-2-acyl-sn-glycero-3-phosphoethanolamine + H2O  (intracellular)
   Genes: BCAL0443 or BCAL1046 or BCAM0408 or BCAM1474 or BCAM2429 or BCAM2720
   KEGG R07381

3. R07384, EC 2.7.8.1
   H(+) + 1-(alk-1-enyl)-2-acyl-sn-glycero-3-phosphoethanolamine + CMP <=> 1-O-(alk-1-enyl)-2-O-acylglycerol + CDP-ethanolamine(1-)  (intracellular)
   Genes: BCAL0443 or BCAL1046 or BCAM0408 or BCAM1474 or BCAM2429 or BCAM2720
   KEGG R07384

Genes: BCAM1106, BCAL0443, BCAL1046, BCAM0408, BCAM1474, BCAM2429, BCAM2720

Subsystem: Ether lipid metabolism